AGORA2 Salmonella enterica subsp enterica serovar Javiana str CFSAN001992: Transport, periplasmatic (part 4 of 6)
Organism: Salmonella enterica subsp enterica serovar Javiana str CFSAN001992
1068 reactions.

- Galantamine [extracellular space] <=> Galantamine [periplasm]. Galantamine diffusion extracellular to periplasm, no gene assigned.
- L-glutamate [extracellular space] <=> L-glutamate [periplasm]. L-glutamate diffusion extracellular to periplasm, no gene assigned.
- ATP [cytosol] + L-glutamate [periplasm] + H2O [cytosol] => ADP [cytosol] + L-glutamate [cytosol] + H+ [cytosol] + phosphate [cytosol]. L-glutamate transport via ABC system, periplasmatic (EC 3.6.3.21), no gene assigned.
- L-glutamate [periplasm] + H+ [periplasm] <=> L-glutamate [cytosol] + H+ [cytosol]. L-glutamate transport via proton symport, reversible, periplasmatic, no gene assigned.
- L-glutamate [periplasm] + Sodium [periplasm] => L-glutamate [cytosol] + Sodium [cytosol]. Major Facilitator (Mfs) Tcdb:2.A.18.6.3, periplasmatic, no gene assigned.
- Glycyl-L-asparagine [extracellular space] <=> Glycyl-L-asparagine [periplasm]. Glycyl-L-asparagine diffusion extracellular to periplasm, no gene assigned.
- ATP [cytosol] + Glycyl-L-asparagine [periplasm] + H2O [cytosol] => ADP [cytosol] + Glycyl-L-asparagine [cytosol] + H+ [cytosol] + phosphate [cytosol]. Glycyl-L-asparagine transport via ABC system, periplasmatic, no gene assigned.
- Glycyl-L-aspartate [extracellular space] <=> Glycyl-L-aspartate [periplasm]. Glycyl-L-aspartate diffusion extracellular to periplasm, no gene assigned.
- ATP [cytosol] + Glycyl-L-aspartate [periplasm] + H2O [cytosol] => ADP [cytosol] + Glycyl-L-aspartate [cytosol] + H+ [cytosol] + phosphate [cytosol]. Glycyl-L-aspartate transport via ABC system, periplasmatic, no gene assigned.
- glycine betaine [extracellular space] <=> glycine betaine [periplasm]. glycine betaine diffusion extracellular to periplasm, no gene assigned.
- ATP [cytosol] + glycine betaine [periplasm] + H2O [cytosol] => ADP [cytosol] + glycine betaine [cytosol] + H+ [cytosol] + phosphate [cytosol]. Glycine betaine transport via ABC system, periplasmatic, no gene assigned.
- Glycerol 3-phosphate [extracellular space] <=> Glycerol 3-phosphate [periplasm]. Glycerol 3-phosphate diffusion extracellular to periplasm, no gene assigned.
- ATP [cytosol] + Glycerol 3-phosphate [periplasm] + H2O [cytosol] => ADP [cytosol] + Glycerol 3-phosphate [cytosol] + H+ [cytosol] + phosphate [cytosol]. sn-Glycerol 3-phosphate transport via ABC system, periplasmatic (EC 3.6.3.20), no gene assigned.
- Glycerol 3-phosphate [periplasm] + H+ [periplasm] => Glycerol 3-phosphate [cytosol] + H+ [cytosol]. glycerol-3-phosphate transport in via proton symport irreversible, periplasmatic, no gene assigned.
- Gly-Cys [extracellular space] <=> Gly-Cys [periplasm]. Gly-Cys diffusion extracellular to periplasm, no gene assigned.
- ATP [cytosol] + Gly-Cys [periplasm] + H2O [cytosol] => ADP [cytosol] + Gly-Cys [cytosol] + H+ [cytosol] + phosphate [cytosol]. Gly-Cys ABC transporter, periplasmatic, no gene assigned.
- Glycerol [extracellular space] <=> Glycerol [periplasm]. Glycerol diffusion extracellular to periplasm, no gene assigned.
- Glycerol [cytosol] <=> Glycerol [periplasm]. Glycerol Transport via Channel, periplasmatic, no gene assigned.
- Glycyl-L-glutamine [extracellular space] <=> Glycyl-L-glutamine [periplasm]. Glycyl-L-glutamine diffusion extracellular to periplasm, no gene assigned.
- ATP [cytosol] + Glycyl-L-glutamine [periplasm] + H2O [cytosol] => ADP [cytosol] + Glycyl-L-glutamine [cytosol] + H+ [cytosol] + phosphate [cytosol]. Glycyl-L-glutamine transport via ABC system, periplasmatic, no gene assigned.
- Glycyl-L-glutamate [extracellular space] <=> Glycyl-L-glutamate [periplasm]. Glycyl-L-glutamate diffusion extracellular to periplasm, no gene assigned.
- ATP [cytosol] + Glycyl-L-glutamate [periplasm] + H2O [cytosol] => ADP [cytosol] + Glycyl-L-glutamate [cytosol] + H+ [cytosol] + phosphate [cytosol]. Glycyl-L-glutamate transport via ABC system, periplasmatic, no gene assigned.
- Glycylleucine [extracellular space] <=> Glycylleucine [periplasm]. Glycylleucine diffusion extracellular to periplasm, no gene assigned.
- Glycylleucine [periplasm] + H+ [periplasm] => Glycylleucine [cytosol] + H+ [cytosol]. Transport of Glycylleucine by the Apical Pept1 Amino Acid Transporters, periplasmatic, no gene assigned.
- Glycyl-L-methionine [extracellular space] <=> Glycyl-L-methionine [periplasm]. Glycyl-L-methionine diffusion extracellular to periplasm, no gene assigned.
- ATP [cytosol] + Glycyl-L-methionine [periplasm] + H2O [cytosol] => ADP [cytosol] + Glycyl-L-methionine [cytosol] + H+ [cytosol] + phosphate [cytosol]. Glycyl-L-methionine transport via ABC system, periplasmatic, no gene assigned.
- Glycylphenylalanine [extracellular space] <=> Glycylphenylalanine [periplasm]. Glycylphenylalanine diffusion extracellular to periplasm, no gene assigned.
- ATP [cytosol] + Glycylphenylalanine [periplasm] + H2O [cytosol] => ADP [cytosol] + Glycylphenylalanine [cytosol] + H+ [cytosol] + phosphate [cytosol]. Glycyl-L-phenylalanine transport via ABC system, periplasmatic, no gene assigned.
- Glycylproline [extracellular space] <=> Glycylproline [periplasm]. Glycylproline diffusion extracellular to periplasm, no gene assigned.
- ATP [cytosol] + Glycylproline [periplasm] + H2O [cytosol] => ADP [cytosol] + Glycylproline [cytosol] + H+ [cytosol] + phosphate [cytosol]. Glycyl-L-proline transport via ABC system, periplasmatic, no gene assigned.
- Glycyl-L-tyrosine [extracellular space] <=> Glycyl-L-tyrosine [periplasm]. Glycyl-L-tyrosine diffusion extracellular to periplasm, no gene assigned.
- ATP [cytosol] + Glycyl-L-tyrosine [periplasm] + H2O [cytosol] => ADP [cytosol] + Glycyl-L-tyrosine [cytosol] + H+ [cytosol] + phosphate [cytosol]. Glycyl-L-tyrosine transport via ABC system, periplasmatic, no gene assigned.
- Glycine [extracellular space] <=> Glycine [periplasm]. Glycine diffusion extracellular to periplasm, no gene assigned.
- Glycine [periplasm] + H+ [periplasm] <=> Glycine [cytosol] + H+ [cytosol]. Glycine Reversible Transport via Proton Symport, periplasmatic, no gene assigned.
- Gemfibrozil 1-O-Beta-Glucuronide [extracellular space] <=> Gemfibrozil 1-O-Beta-Glucuronide [periplasm]. Gemfibrozil 1-O-Beta-Glucuronide diffusion extracellular to periplasm, no gene assigned.
- Gemfibrozil 1-O-Beta-Glucuronide [periplasm] + H+ [periplasm] => Gemfibrozil 1-O-Beta-Glucuronide [cytosol] + H+ [cytosol]. Glucuronate transport in via proton symport Gemfibrozil 1-O-Beta-Glucuronide, periplasmatic, no gene assigned.
- M3 Glucuronide [extracellular space] <=> M3 Glucuronide [periplasm]. M3 Glucuronide diffusion extracellular to periplasm, no gene assigned.
- M3 Glucuronide [periplasm] + H+ [periplasm] => M3 Glucuronide [cytosol] + H+ [cytosol]. Glucuronate transport in via proton symport M3 Glucuronide, periplasmatic, no gene assigned.
- Gemfibrozil M3 (Benzoic Acid Metabolite) [cytosol] => Gemfibrozil M3 (Benzoic Acid Metabolite) [periplasm]. beta-glucuronidase reaction product export Gemfibrozil M3 (Benzoic Acid Metabolite), periplasmatic, no gene assigned.
- Gemfibrozil M3 (Benzoic Acid Metabolite) [extracellular space] <=> Gemfibrozil M3 (Benzoic Acid Metabolite) [periplasm]. Gemfibrozil M3 (Benzoic Acid Metabolite) diffusion extracellular to periplasm, no gene assigned.
- M2 Glucuronide [extracellular space] <=> M2 Glucuronide [periplasm]. M2 Glucuronide diffusion extracellular to periplasm, no gene assigned.
- M2 Glucuronide [periplasm] + H+ [periplasm] => M2 Glucuronide [cytosol] + H+ [cytosol]. Glucuronate transport in via proton symport M2 Glucuronide, periplasmatic, no gene assigned.
- Gemfibrozil M2 (Benzyl Alcohol Metabolite) [cytosol] => Gemfibrozil M2 (Benzyl Alcohol Metabolite) [periplasm]. beta-glucuronidase reaction product export Gemfibrozil M2 (Benzyl Alcohol Metabolite), periplasmatic, no gene assigned.
- Gemfibrozil M2 (Benzyl Alcohol Metabolite) [extracellular space] <=> Gemfibrozil M2 (Benzyl Alcohol Metabolite) [periplasm]. Gemfibrozil M2 (Benzyl Alcohol Metabolite) diffusion extracellular to periplasm, no gene assigned.
- M1 Glucuronide [extracellular space] <=> M1 Glucuronide [periplasm]. M1 Glucuronide diffusion extracellular to periplasm, no gene assigned.
- M1 Glucuronide [periplasm] + H+ [periplasm] => M1 Glucuronide [cytosol] + H+ [cytosol]. Glucuronate transport in via proton symport M1 Glucuronide, periplasmatic, no gene assigned.
- Gemfibrozil M1 (4-Ring Hydroxylated Metabolite) [cytosol] => Gemfibrozil M1 (4-Ring Hydroxylated Metabolite) [periplasm]. beta-glucuronidase reaction product export Gemfibrozil M1 (4-Ring Hydroxylated Metabolite), periplasmatic, no gene assigned.
- Gemfibrozil M1 (4-Ring Hydroxylated Metabolite) [extracellular space] <=> Gemfibrozil M1 (4-Ring Hydroxylated Metabolite) [periplasm]. Gemfibrozil M1 (4-Ring Hydroxylated Metabolite) diffusion extracellular to periplasm, no gene assigned.
- Gemfibrozil [cytosol] => Gemfibrozil [periplasm]. beta-glucuronidase reaction product export Gemfibrozil, periplasmatic, no gene assigned.
- Gemfibrozil [extracellular space] <=> Gemfibrozil [periplasm]. Gemfibrozil diffusion extracellular to periplasm, no gene assigned.
- Guanosine [extracellular space] <=> Guanosine [periplasm]. Guanosine diffusion extracellular to periplasm, no gene assigned.
- Guanosine [periplasm] + H+ [periplasm] <=> Guanosine [cytosol] + H+ [cytosol]. Guanosine Transport in via Proton Symport Reversible, periplasmatic, no gene assigned.
- glucuronide-thiomethyl-acetaminophen conjugate [extracellular space] <=> glucuronide-thiomethyl-acetaminophen conjugate [periplasm]. glucuronide-thiomethyl-acetaminophen conjugate diffusion extracellular to periplasm, no gene assigned.
- glucuronide-thiomethyl-acetaminophen conjugate [periplasm] + H+ [periplasm] => glucuronide-thiomethyl-acetaminophen conjugate [cytosol] + H+ [cytosol]. Glucuronate transport in via proton symport glucuronide-thiomethyl-acetaminophen conjugate, periplasmatic, no gene assigned.
- H2O [extracellular space] <=> H2O [periplasm]. Water diffusion extracellular to periplasm, no gene assigned.
- H2O [periplasm] <=> H2O [cytosol]. H2O Transport via Diffusion, periplasmatic, no gene assigned.
- Hydrogen sulfide [extracellular space] <=> Hydrogen sulfide [periplasm]. Hydrogen sulfide diffusion extracellular to periplasm, no gene assigned.
- Hydrogen sulfide [periplasm] <=> Hydrogen sulfide [cytosol]. h2s transport (diffusion), periplasmatic, no gene assigned.
- Hexadecanoate (n-C16:0) [extracellular space] <=> Hexadecanoate (n-C16:0) [periplasm]. Hexadecanoate (n-C16:0) diffusion extracellular to periplasm, no gene assigned.
- H+ [periplasm] + Hexadecanoate (n-C16:0) [periplasm] => H+ [cytosol] + Hexadecanoate (n-C16:0) [cytosol]. Hexadecanoate transport via proton symport, periplasmatic, no gene assigned.
- ATP [cytosol] + H2O [cytosol] + Hg2+ [cytosol] => ADP [cytosol] + H+ [cytosol] + Hg2+ [periplasm] + phosphate [cytosol]. Mercury (Hg+2) ABC transporter, periplasmatic, no gene assigned.
- Hg2+ [extracellular space] <=> Hg2+ [periplasm]. Hg2+ diffusion extracellular to periplasm, no gene assigned.
- L-histidine [extracellular space] <=> L-histidine [periplasm]. L-histidine diffusion extracellular to periplasm, no gene assigned.
- ATP [cytosol] + H2O [cytosol] + L-histidine [periplasm] => ADP [cytosol] + H+ [cytosol] + L-histidine [cytosol] + phosphate [cytosol]. L-histidine transport via ABC system, periplasmatic (EC 3.6.3.21), no gene assigned.
- H+ [periplasm] + L-histidine [periplasm] <=> H+ [cytosol] + L-histidine [cytosol]. L-histidine reversible transport via proton symport, periplasmatic, no gene assigned.
- Hesperetin 3,7-Diglucuronide [extracellular space] <=> Hesperetin 3,7-Diglucuronide [periplasm]. Hesperetin 3,7-Diglucuronide diffusion extracellular to periplasm, no gene assigned.
- H+ [periplasm] + Hesperetin 3,7-Diglucuronide [periplasm] => H+ [cytosol] + Hesperetin 3,7-Diglucuronide [cytosol]. Glucuronate transport in via proton symport Hesperetin 3 7-Diglucuronide, periplasmatic, no gene assigned.
- Hesperetin 3-O-Glucuronide 7-Sulfate [extracellular space] <=> Hesperetin 3-O-Glucuronide 7-Sulfate [periplasm]. Hesperetin 3-O-Glucuronide 7-Sulfate diffusion extracellular to periplasm, no gene assigned.
- H+ [periplasm] + Hesperetin 3-O-Glucuronide 7-Sulfate [periplasm] => H+ [cytosol] + Hesperetin 3-O-Glucuronide 7-Sulfate [cytosol]. Glucuronate transport in via proton symport Hesperetin 3-O-Glucuronide 7-Sulfate, periplasmatic, no gene assigned.
- Hesperetin 3-O-Glucuronide (Aglycone Of Hesperidin) [extracellular space] <=> Hesperetin 3-O-Glucuronide (Aglycone Of Hesperidin) [periplasm]. Hesperetin 3-O-Glucuronide (Aglycone Of Hesperidin) diffusion extracellular to periplasm, no gene assigned.
- H+ [periplasm] + Hesperetin 3-O-Glucuronide (Aglycone Of Hesperidin) [periplasm] => H+ [cytosol] + Hesperetin 3-O-Glucuronide (Aglycone Of Hesperidin) [cytosol]. Glucuronate transport in via proton symport Hesperetin 3-O-Glucuronide (Aglycone Of Hesperidin), periplasmatic, no gene assigned.
- Hesperetin 3-O-Glucuronide (Aglycone Of Hesperidin) [cytosol] => Hesperetin 3-O-Glucuronide (Aglycone Of Hesperidin) [periplasm]. beta-glucuronidase reaction product export Hesperetin 3-O-Glucuronide (Aglycone Of Hesperidin), periplasmatic, no gene assigned.
- Hesperetin 3-O-Sulfate [cytosol] => Hesperetin 3-O-Sulfate [periplasm]. beta-glucuronidase reaction product export Hesperetin 3-O-Sulfate, periplasmatic, no gene assigned.
- Hesperetin 3-O-Sulfate [extracellular space] <=> Hesperetin 3-O-Sulfate [periplasm]. Hesperetin 3-O-Sulfate diffusion extracellular to periplasm, no gene assigned.
- Hesperetin 7-O-Glucuronide 3-Sulfate [extracellular space] <=> Hesperetin 7-O-Glucuronide 3-Sulfate [periplasm]. Hesperetin 7-O-Glucuronide 3-Sulfate diffusion extracellular to periplasm, no gene assigned.
- H+ [periplasm] + Hesperetin 7-O-Glucuronide 3-Sulfate [periplasm] => H+ [cytosol] + Hesperetin 7-O-Glucuronide 3-Sulfate [cytosol]. Glucuronate transport in via proton symport Hesperetin 7-O-Glucuronide 3-Sulfate, periplasmatic, no gene assigned.
- Hesperetin 7-O-Glucuronide (Aglycone Of Hesperidin) [extracellular space] <=> Hesperetin 7-O-Glucuronide (Aglycone Of Hesperidin) [periplasm]. Hesperetin 7-O-Glucuronide (Aglycone Of Hesperidin) diffusion extracellular to periplasm, no gene assigned.
- H+ [periplasm] + Hesperetin 7-O-Glucuronide (Aglycone Of Hesperidin) [periplasm] => H+ [cytosol] + Hesperetin 7-O-Glucuronide (Aglycone Of Hesperidin) [cytosol]. Glucuronate transport in via proton symport Hesperetin 7-O-Glucuronide (Aglycone Of Hesperidin), periplasmatic, no gene assigned.
- Hesperetin 7-O-Glucuronide (Aglycone Of Hesperidin) [cytosol] => Hesperetin 7-O-Glucuronide (Aglycone Of Hesperidin) [periplasm]. beta-glucuronidase reaction product export Hesperetin 7-O-Glucuronide (Aglycone Of Hesperidin), periplasmatic, no gene assigned.
- Hesperetin 7-O-Sulfate [cytosol] => Hesperetin 7-O-Sulfate [periplasm]. beta-glucuronidase reaction product export Hesperetin 7-O-Sulfate, periplasmatic, no gene assigned.
- Hesperetin 7-O-Sulfate [extracellular space] <=> Hesperetin 7-O-Sulfate [periplasm]. Hesperetin 7-O-Sulfate diffusion extracellular to periplasm, no gene assigned.
- Hesperetin [cytosol] => Hesperetin [periplasm]. beta-glucuronidase reaction product export Hesperetin, periplasmatic, no gene assigned.
- Hesperetin [extracellular space] <=> Hesperetin [periplasm]. Hesperetin diffusion extracellular to periplasm, no gene assigned.
- Hypoxanthine [extracellular space] <=> Hypoxanthine [periplasm]. Hypoxanthine diffusion extracellular to periplasm, no gene assigned.
- Hypoxanthine [periplasm] => Hypoxanthine [cytosol]. Hypoxanthine transport irreversible, periplasmatic, no gene assigned.
- H+ [extracellular space] <=> H+ [periplasm]. proton diffusion extracellular to periplasm, no gene assigned.
- ibuprofen acyl glucuronide [extracellular space] <=> ibuprofen acyl glucuronide [periplasm]. ibuprofen acyl glucuronide diffusion extracellular to periplasm, no gene assigned.
- H+ [periplasm] + ibuprofen acyl glucuronide [periplasm] => H+ [cytosol] + ibuprofen acyl glucuronide [cytosol]. Glucuronate transport in via proton symport ibuprofen acyl glucuronide, periplasmatic, no gene assigned.
- ibuprofen-S [cytosol] => ibuprofen-S [periplasm]. beta-glucuronidase reaction product export ibuprofen-S, periplasmatic, no gene assigned.
- ibuprofen-S [extracellular space] <=> ibuprofen-S [periplasm]. ibuprofen-S diffusion extracellular to periplasm, no gene assigned.
- L-Idonate [extracellular space] <=> L-Idonate [periplasm]. L-Idonate diffusion extracellular to periplasm, no gene assigned.
- H+ [periplasm] + L-Idonate [periplasm] <=> H+ [cytosol] + L-Idonate [cytosol]. L-idonate transport via proton symport, reversible, periplasmatic (EC 3.6.3), no gene assigned.
- L-isoleucine [extracellular space] <=> L-isoleucine [periplasm]. L-isoleucine diffusion extracellular to periplasm, no gene assigned.
- ATP [cytosol] + H2O [cytosol] + L-isoleucine [periplasm] => ADP [cytosol] + H+ [cytosol] + L-isoleucine [cytosol] + phosphate [cytosol]. L-isoleucine transport via ABC system, periplasmatic, no gene assigned.
- H+ [periplasm] + L-isoleucine [periplasm] <=> H+ [cytosol] + L-isoleucine [cytosol]. L-isoleucine reversible transport via proton symport, periplasmatic, no gene assigned.
- Indomethacin Glucuronide [extracellular space] <=> Indomethacin Glucuronide [periplasm]. Indomethacin Glucuronide diffusion extracellular to periplasm, no gene assigned.
- H+ [periplasm] + Indomethacin Glucuronide [periplasm] => H+ [cytosol] + Indomethacin Glucuronide [cytosol]. Glucuronate transport in via proton symport Indomethacin Glucuronide, periplasmatic, no gene assigned.
- Indomethacin [cytosol] => Indomethacin [periplasm]. beta-glucuronidase reaction product export Indomethacin, periplasmatic, no gene assigned.
- Indomethacin [extracellular space] <=> Indomethacin [periplasm]. Indomethacin diffusion extracellular to periplasm, no gene assigned.
- Inosine [extracellular space] <=> Inosine [periplasm]. Inosine diffusion extracellular to periplasm, no gene assigned.
- H+ [periplasm] + Inosine [periplasm] <=> H+ [cytosol] + Inosine [cytosol]. Inosine Transport in via Proton Symport, Reversible, periplasmatic, no gene assigned.
- Indanyl Glucuronide M1 [extracellular space] <=> Indanyl Glucuronide M1 [periplasm]. Indanyl Glucuronide M1 diffusion extracellular to periplasm, no gene assigned.
- H+ [periplasm] + Indanyl Glucuronide M1 [periplasm] => H+ [cytosol] + Indanyl Glucuronide M1 [cytosol]. Glucuronate transport in via proton symport Indanyl Glucuronide M1, periplasmatic, no gene assigned.
- Indinavir [cytosol] => Indinavir [periplasm]. beta-glucuronidase reaction product export Indinavir, periplasmatic, no gene assigned.
- Indinavir [extracellular space] <=> Indinavir [periplasm]. Indinavir diffusion extracellular to periplasm, no gene assigned.
- Isoniazid [extracellular space] <=> Isoniazid [periplasm]. Isoniazid diffusion extracellular to periplasm, no gene assigned.
- Isoniazid [periplasm] <=> Isoniazid [cytosol]. Isoniazid permease, periplasmatic, no gene assigned.
- Isosorbide 5-Mononitrate 2-Beta-D-Glucuronide [extracellular space] <=> Isosorbide 5-Mononitrate 2-Beta-D-Glucuronide [periplasm]. Isosorbide 5-Mononitrate 2-Beta-D-Glucuronide diffusion extracellular to periplasm, no gene assigned.
- H+ [periplasm] + Isosorbide 5-Mononitrate 2-Beta-D-Glucuronide [periplasm] => H+ [cytosol] + Isosorbide 5-Mononitrate 2-Beta-D-Glucuronide [cytosol]. Glucuronate transport in via proton symport Isosorbide 5-Mononitrate 2-Beta-D-Glucuronide, periplasmatic, no gene assigned.
- Isosorbide 5-Mononitrate [cytosol] => Isosorbide 5-Mononitrate [periplasm]. beta-glucuronidase reaction product export Isosorbide 5-Mononitrate, periplasmatic, no gene assigned.
- Isosorbide 5-Mononitrate [extracellular space] <=> Isosorbide 5-Mononitrate [periplasm]. Isosorbide 5-Mononitrate  diffusion extracellular to periplasm, no gene assigned.
- Ketoprofen Glucuronide [extracellular space] <=> Ketoprofen Glucuronide [periplasm]. Ketoprofen Glucuronide diffusion extracellular to periplasm, no gene assigned.
- H+ [periplasm] + Ketoprofen Glucuronide [periplasm] => H+ [cytosol] + Ketoprofen Glucuronide [cytosol]. Glucuronate transport in via proton symport Ketoprofen Glucuronide, periplasmatic, no gene assigned.
- Ketoprofen (2-(3-Benzoylphenyl)Propionic Acid) [cytosol] => Ketoprofen (2-(3-Benzoylphenyl)Propionic Acid) [periplasm]. beta-glucuronidase reaction product export Ketoprofen (2-(3-Benzoylphenyl)Propionic Acid), periplasmatic, no gene assigned.
- Ketoprofen (2-(3-Benzoylphenyl)Propionic Acid) [extracellular space] <=> Ketoprofen (2-(3-Benzoylphenyl)Propionic Acid) [periplasm]. Ketoprofen (2-(3-Benzoylphenyl)Propionic Acid) diffusion extracellular to periplasm, no gene assigned.
- potassium [extracellular space] <=> potassium [periplasm]. potassium diffusion extracellular to periplasm, no gene assigned.
- potassium [periplasm] <=> potassium [cytosol]. potassium transport via uniport reversible (facilitated diffusion), periplasmatic, no gene assigned.
- H+ [periplasm] + potassium [cytosol] => H+ [cytosol] + potassium [periplasm]. potassium proton antiporter irreversible, periplasmatic, no gene assigned.
- D-lactate [extracellular space] <=> D-lactate [periplasm]. D-lactate diffusion extracellular to periplasm, no gene assigned.
- H+ [periplasm] + D-lactate [periplasm] <=> H+ [cytosol] + D-lactate [cytosol]. D-Lactate Transport via Proton Symport, periplasmatic, no gene assigned.
- L-lactate [extracellular space] <=> L-lactate [periplasm]. L-lactate diffusion extracellular to periplasm, no gene assigned.
- H+ [periplasm] + L-lactate [periplasm] <=> H+ [cytosol] + L-lactate [cytosol]. L-Lactate Reversible Transport via Proton Symport, periplasmatic, no gene assigned.
- L-leucine [extracellular space] <=> L-leucine [periplasm]. L-leucine diffusion extracellular to periplasm, no gene assigned.
- ATP [cytosol] + H2O [cytosol] + L-leucine [periplasm] => ADP [cytosol] + H+ [cytosol] + L-leucine [cytosol] + phosphate [cytosol]. L-leucine transport via ABC system, periplasmatic, no gene assigned.
- H+ [periplasm] + L-leucine [periplasm] <=> H+ [cytosol] + L-leucine [cytosol]. L-leucine reversible transport via proton symport, periplasmatic, no gene assigned.
- Losartan-E3174/ losartan-M6 [cytosol] => Losartan-E3174/ losartan-M6 [periplasm]. beta-glucuronidase reaction product export Losartan-E3174/ losartan-M6, periplasmatic, no gene assigned.
- Losartan-E3174/ losartan-M6 [extracellular space] <=> Losartan-E3174/ losartan-M6 [periplasm]. Losartan-E3174/ losartan-M6 diffusion extracellular to periplasm, no gene assigned.
- Losartan-N1-glucuronide [extracellular space] <=> Losartan-N1-glucuronide [periplasm]. Losartan-N1-glucuronide diffusion extracellular to periplasm, no gene assigned.
- H+ [periplasm] + Losartan-N1-glucuronide [periplasm] => H+ [cytosol] + Losartan-N1-glucuronide [cytosol]. Glucuronate transport in via proton symport Losartan-N1-glucuronide, periplasmatic, no gene assigned.
- Losartan-M4 (glucuronide derivative) [extracellular space] <=> Losartan-M4 (glucuronide derivative) [periplasm]. Losartan-M4 (glucuronide derivative) diffusion extracellular to periplasm, no gene assigned.
- H+ [periplasm] + Losartan-M4 (glucuronide derivative) [periplasm] => H+ [cytosol] + Losartan-M4 (glucuronide derivative) [cytosol]. Glucuronate transport in via proton symport Losartan-M4 (glucuronide derivative), periplasmatic, no gene assigned.
- Losartan-N2-glucuronide / Losartan-M7 [extracellular space] <=> Losartan-N2-glucuronide / Losartan-M7 [periplasm]. Losartan-N2-glucuronide / Losartan-M7 diffusion extracellular to periplasm, no gene assigned.
- H+ [periplasm] + Losartan-N2-glucuronide / Losartan-M7 [periplasm] => H+ [cytosol] + Losartan-N2-glucuronide / Losartan-M7 [cytosol]. Glucuronate transport in via proton symport Losartan-N2-glucuronide / Losartan-M7, periplasmatic, no gene assigned.
- Losartan [cytosol] => Losartan [periplasm]. beta-glucuronidase reaction product export Losartan, periplasmatic, no gene assigned.
- Losartan [extracellular space] <=> Losartan [periplasm]. Losartan diffusion extracellular to periplasm, no gene assigned.
- Glycodeoxycholic Acid [extracellular space] <=> Glycodeoxycholic Acid [periplasm]. Glycodeoxycholic Acid diffusion extracellular to periplasm, no gene assigned.
- Maltohexaose [extracellular space] <=> Maltohexaose [periplasm]. Maltohexaose diffusion extracellular to periplasm, no gene assigned.
- ATP [cytosol] + H2O [cytosol] + Maltohexaose [periplasm] => ADP [cytosol] + H+ [cytosol] + Maltohexaose [cytosol] + phosphate [cytosol]. maltohexaose transport via ABC system, periplasmatic, no gene assigned.
- maltotriose [extracellular space] <=> maltotriose [periplasm]. maltotriose diffusion extracellular to periplasm, no gene assigned.
- ATP [cytosol] + H2O [cytosol] + maltotriose [periplasm] => ADP [cytosol] + H+ [cytosol] + maltotriose [cytosol] + phosphate [cytosol]. Maltotriose transport via ABC system, periplasmatic (EC 3.6.3), no gene assigned.
- Maltose [extracellular space] <=> Maltose [periplasm]. Maltose diffusion extracellular to periplasm, no gene assigned.
- ATP [cytosol] + H2O [cytosol] + Maltose [periplasm] => ADP [cytosol] + H+ [cytosol] + Maltose [cytosol] + phosphate [cytosol]. maltose transport via ABC system, periplasmatic (EC 3.6.3.19), no gene assigned.
- Maltose [periplasm] + Phosphoenolpyruvate [cytosol] => Maltose 6-phosphate [cytosol] + Pyruvate [cytosol]. maltose transport via PEP:Pyr PTS, periplasmatic, no gene assigned.
- L-malate [extracellular space] <=> L-malate [periplasm]. (S)-malate(2-) diffusion extracellular to periplasm, no gene assigned.
- L-malate [periplasm] + Sodium [periplasm] <=> L-malate [cytosol] + Sodium [cytosol]. na1[c]/malate symporter, periplasmatic, no gene assigned.
- H+ [periplasm] + L-malate [periplasm] <=> H+ [cytosol] + L-malate [cytosol]. L-malate reversible transport via proton symport, periplasmatic, no gene assigned.
- 2 H+ [periplasm] + L-malate [periplasm] => 2 H+ [cytosol] + L-malate [cytosol]. Malate transport via proton symport (2 H), periplasmatic, no gene assigned.
- D-Mannose 6-phosphate [extracellular space] <=> D-Mannose 6-phosphate [periplasm]. D-Mannose 6-phosphate diffusion extracellular to periplasm, no gene assigned.
- D-Mannose 6-phosphate [periplasm] + 2 phosphate [cytosol] => D-Mannose 6-phosphate [cytosol] + 2 phosphate [periplasm]. Mannose-6-phosphate transport via phosphate antiport, periplasmatic, no gene assigned.
- mannotriose (beta-1,4) [extracellular space] <=> mannotriose (beta-1,4) [periplasm]. mannotriose (beta-1,4) diffusion extracellular to periplasm, no gene assigned.
- ATP [cytosol] + H2O [cytosol] + mannotriose (beta-1,4) [periplasm] => ADP [cytosol] + H+ [cytosol] + mannotriose (beta-1,4) [cytosol] + phosphate [cytosol]. mannotriose transport via ABC transporter, periplasmatic, no gene assigned.
- D-Mannose [extracellular space] <=> D-Mannose [periplasm]. D-Mannose diffusion extracellular to periplasm, no gene assigned.
- ATP [cytosol] + H2O [cytosol] + D-Mannose [periplasm] => ADP [cytosol] + H+ [cytosol] + D-Mannose [cytosol] + phosphate [cytosol]. mannose transport via ABC transporter, periplasmatic, no gene assigned.
- D-Mannose [periplasm] + Phosphoenolpyruvate [cytosol] => D-Mannose 6-phosphate [cytosol] + Pyruvate [cytosol]. D-mannose transport via PEP:Pyr PTS, periplasmatic, no gene assigned.
- Midazolam-Glucuronide [extracellular space] <=> Midazolam-Glucuronide [periplasm]. Midazolam-Glucuronide diffusion extracellular to periplasm, no gene assigned.
- H+ [periplasm] + Midazolam-Glucuronide [periplasm] => H+ [cytosol] + Midazolam-Glucuronide [cytosol]. Glucuronate transport in via proton symport Midazolam-glucuronide, periplasmatic, no gene assigned.
- Midazolam Glucuronide [extracellular space] <=> Midazolam Glucuronide [periplasm]. Midazolam Glucuronide diffusion extracellular to periplasm, no gene assigned.
- H+ [periplasm] + Midazolam Glucuronide [periplasm] => H+ [cytosol] + Midazolam Glucuronide [cytosol]. Glucuronate transport in via proton symport Midazolam Glucuronide, periplasmatic, no gene assigned.
- Midazolam [cytosol] => Midazolam [periplasm]. beta-glucuronidase reaction product export Midazolam, periplasmatic, no gene assigned.
- Midazolam [extracellular space] <=> Midazolam [periplasm]. Midazolam diffusion extracellular to periplasm, no gene assigned.
- Melibiose [extracellular space] <=> Melibiose [periplasm]. Melibiose diffusion extracellular to periplasm, no gene assigned.
- ATP [cytosol] + H2O [cytosol] + Melibiose [periplasm] => ADP [cytosol] + H+ [cytosol] + Melibiose [cytosol] + phosphate [cytosol]. melibiose transport via ABC system (import), periplasmatic, no gene assigned.
- H+ [periplasm] + Melibiose [periplasm] <=> H+ [cytosol] + Melibiose [cytosol]. Melibiose transport in via symport, reversible, periplasmatic, no gene assigned.
- L-methionyl-L-alanine [extracellular space] <=> L-methionyl-L-alanine [periplasm]. L-methionyl-L-alanine diffusion extracellular to periplasm, no gene assigned.
- ATP [cytosol] + H2O [cytosol] + L-methionyl-L-alanine [periplasm] => ADP [cytosol] + H+ [cytosol] + L-methionyl-L-alanine [cytosol] + phosphate [cytosol]. L-methionyl-L-alanine transport via ABC system, periplasmatic, no gene assigned.
- L-methionine-R-sulfoxide [extracellular space] <=> L-methionine-R-sulfoxide [periplasm]. L-methionine-R-sulfoxide diffusion extracellular to periplasm, no gene assigned.
- ATP [cytosol] + H2O [cytosol] + L-methionine-R-sulfoxide [periplasm] => ADP [cytosol] + H+ [cytosol] + L-methionine-R-sulfoxide [cytosol] + phosphate [cytosol]. L-methionine R-oxide transport via ABC system, periplasmatic, no gene assigned.
- L-Methionine Sulfoxide [extracellular space] <=> L-Methionine Sulfoxide [periplasm]. L-Methionine Sulfoxide diffusion extracellular to periplasm, no gene assigned.
- ATP [cytosol] + H2O [cytosol] + L-Methionine Sulfoxide [periplasm] => ADP [cytosol] + H+ [cytosol] + L-Methionine Sulfoxide [cytosol] + phosphate [cytosol]. L-methionine S-oxide transport via ABC system, periplasmatic, no gene assigned.
- D-Methionine [extracellular space] <=> D-Methionine [periplasm]. D-Methionine diffusion extracellular to periplasm, no gene assigned.
- ATP [cytosol] + H2O [cytosol] + D-Methionine [periplasm] => ADP [cytosol] + H+ [cytosol] + D-Methionine [cytosol] + phosphate [cytosol]. D-methionine transport via ABC system, periplasmatic, no gene assigned.
- L-methionine [extracellular space] <=> L-methionine [periplasm]. L-methionine diffusion extracellular to periplasm, no gene assigned.
- ATP [cytosol] + H2O [cytosol] + L-methionine [periplasm] => ADP [cytosol] + H+ [cytosol] + L-methionine [cytosol] + phosphate [cytosol]. L-methionine transport via ABC system, periplasmatic, no gene assigned.
- magnesium [extracellular space] <=> magnesium [periplasm]. magnesium diffusion extracellular to periplasm, no gene assigned.
- ATP [cytosol] + H2O [cytosol] + magnesium [periplasm] => ADP [cytosol] + H+ [cytosol] + magnesium [cytosol] + phosphate [cytosol]. magnesium transport via ABC system, periplasmatic, no gene assigned.
- magnesium [cytosol] <=> magnesium [periplasm]. magnesium transport in/out via permease (no H+), periplasmatic, no gene assigned.
- Misonidazole Glucuronide [extracellular space] <=> Misonidazole Glucuronide [periplasm]. Misonidazole Glucuronide diffusion extracellular to periplasm, no gene assigned.
- H+ [periplasm] + Misonidazole Glucuronide [periplasm] => H+ [cytosol] + Misonidazole Glucuronide [cytosol]. Glucuronate transport in via proton symport Misonidazole Glucuronide, periplasmatic, no gene assigned.